Pentose and glucuronate interconversions in Caldicellulosiruptor bescii (strain ATCC BAA-1888 / DSM 6725 / Z-1320)
Subsystem of Path2Models BMID000000140995, a genome-scale metabolic model of Caldicellulosiruptor bescii (strain ATCC BAA-1888 / DSM 6725 / Z-1320). It holds 17 reactions and 21 genes.
The model assigns no subsystems; reactions are grouped by the KEGG pathway of their KEGG reaction, so a group may be only a fragment of its pathway. Arrows are two-way because the pipeline did not curate directions.

reaction | equation | compartment | EC | gene rule | PMID
D-Ribulose-5-phosphate 3-epimerase | D-xylulose 5-phosphate(2-) <=> D-ribulose 5-phosphate(2-) | intracellular | 5.1.3.1 | rpe [Athe_1047] or MetaCyc_GH8H_1066_MONOMER | -
ATP:D-ribulose 5-phosphotransferase | H(+) + D-ribulose 5-phosphate(2-) + ADP <=> ATP + D-Ribulose | intracellular | 2.7.1.16, 2.7.1.47 | ATHE_RS11225 [Athe_2229] | -
beta-D-glucuronoside glucuronosohydrolase | acceptor beta-D-glucuronoside + H2O <=> D-glucopyranuronate + a primary alcohol | intracellular | 3.2.1.31 | uidA [Athe_2086] | -
D-glucuronate aldose-ketose-isomerase | D-glucopyranuronate <=> D-fructuronate | intracellular | 5.3.1.12 | uxaC [Athe_1402] | -
D-Mannonate:NAD+ 5-oxidoreductase | H(+) + NADH(2-) + D-fructuronate <=> D-mannonate + NAD(+) | intracellular | 1.1.1.57 | ATHE_RS04280 [Athe_0855] | -
D-mannonate hydro-lyase | H2O + 2-dehydro-3-deoxy-D-gluconate <=> D-mannonate | intracellular | 4.2.1.8 | uxuA [Athe_0856] or MetaCyc_GH8H_873_MONOMER | -
2-Dehydro-3-deoxy-D-gluconate:NAD+ 5-oxidoreductase | H(+) + NADH(2-) + 3-deoxy-D-glycero-hexo-2,5-diulosonate <=> 2-dehydro-3-deoxy-D-gluconate + NAD(+) | intracellular | 1.1.1.125, 1.1.1.127 | kduD [Athe_2383] or MetaCyc_GH8H_2430_MONOMER | -
D-altronate hydro-lyase (2-dehydro-3-deoxy-D-gluconate-forming) | H2O + 2-dehydro-3-deoxy-D-gluconate <=> D-altronate | intracellular | 4.2.1.7 | - | -
UDP-glucose:NAD+ 6-oxidoreductase | H2O + UDP-D-glucose(2-) + 2 NAD(+) <=> 3 H(+) + 2 NADH(2-) + UDP-alpha-D-glucuronate(3-) | intracellular | 1.1.1.22 | MetaCyc_GH8H_1257_MONOMER or MetaCyc_GH8H_1857_MONOMER | -
L-ribulose-5-phosphate 4-epimerase | D-xylulose 5-phosphate(2-) <=> L-ribulose 5-phosphate(2-) | intracellular | 5.1.3.4 | ATHE_RS11215 [Athe_2227] or MetaCyc_GH8H_2274_MONOMER | -
ATP:L-ribulose 5-phosphotransferase | H(+) + ADP + L-ribulose 5-phosphate(2-) <=> L-Ribulose + ATP | intracellular | 2.7.1.16 | ATHE_RS11225 [Athe_2229] | -
ATP:D-xylulose 5-phosphotransferase | H(+) + D-xylulose 5-phosphate(2-) + ADP <=> ATP + D-Xylulose | intracellular | 2.7.1.17 | xylB [Athe_0567] | -
D-xylose aldose-ketose-isomerase | D-xylose <=> D-Xylulose | intracellular | 5.3.1.5 | xylA [Athe_0603] | -
UTP:alpha-D-glucose-1-phosphate uridylyltransferase | H(+) + diphosphate(3-) + UDP-D-glucose(2-) <=> H(+) + UTP (3-) + alpha-D-glucose 1-phosphate(2-) | intracellular | 2.7.7.9 | galU [Athe_1151] or MetaCyc_GH8H_1170_MONOMER | -
D-Galacturonate aldose-ketose-isomerase | D-Tagaturonate <=> alpha-D-galacturonate | intracellular | 5.3.1.12 | uxaC [Athe_1402] | -
5-Dehydro-4-deoxy-D-glucuronate ketol-isomerase | 5-dehydro-4-deoxy-D-glucuronate <=> 3-deoxy-D-glycero-hexo-2,5-diulosonate | intracellular | 5.3.1.17 | kduI [Athe_2384] or MetaCyc_GH8H_2431_MONOMER | -
ATP:L-xylulose 1-phosphotransferase | ATP + L-Xylulose <=> ADP + L-Xylulose 1-phosphate | intracellular | 2.7.1.5 | ATHE_RS04210 [Athe_0841] | -